One subsystem of AGORA2 Escherichia coli 2872800, a genome-scale metabolic model of Escherichia coli 2872800, version 2.01: 30 reactions and 39 genes.

1. 5-dehydro-D-gluconate reductase, EC 1.1.1.69
   5-Dehydro-D-gluconate + H+ + NADPH <-> D-gluconate + NADP+  (cytosol)
   MetaNetX MNXR7181

2. gluconokinase, EC 2.7.1.12
   ATP + D-gluconate -> 6-Phospho-D-gluconate + ADP + H+  (cytosol)
   Genes: (EC2872800_RS04735 or WP_000108329.1) or (WP_000108329.1 or EC2872800_RS04735)
   Rhea 19436; KEGG R01737; MetaNetX MNXR100390

3. 6-phosphogluconate dehydratase, EC 4.2.1.12
   6-Phospho-D-gluconate -> 2-Dehydro-3-deoxy-D-gluconate 6-phosphate + H2O  (cytosol)
   Genes: 1116034.3.2229_2.peg
   MetaNetX MNXR1874

4. 2-dehydro-3-deoxy-phosphogluconate aldolase, EC 4.1.2.14
   2-Dehydro-3-deoxy-D-gluconate 6-phosphate -> Glyceraldehyde 3-phosphate + Pyruvate  (cytosol)

5. 2-Deoxy-D-ribose-5-phosphate acetaldehyde-lyase, EC 4.1.2.4
   2-deoxy-D-ribose 5-phosphate(2-) <-> Acetaldehyde + Glyceraldehyde 3-phosphate  (cytosol)
   Genes: EC2872800_RS00260
   MetaNetX MNXR50871

6. Transaldolase, EC 2.2.1.2
   Glyceraldehyde 3-phosphate + Sedoheptulose 7-phosphate <-> D-Erythrose 4-phosphate + D-Fructose 6-phosphate  (cytosol)
   Genes: 1116034.3.174_41.peg or 1116034.3.2831_41.peg
   KEGG R01827; MetaNetX MNXR104715

7. Sedoheptulose 1,7-bisphosphate D-glyceraldehyde-3-phosphate-lyase, EC 4.1.2.13
   Sedoheptulose 1,7-bisphosphate <-> Dihydroxyacetone phosphate + D-Erythrose 4-phosphate  (cytosol)
   Genes: EC2872800_RS07725 or EC2872800_RS12115
   MetaNetX MNXR2186

8. Transketolase, EC 2.2.1.1
   D-Erythrose 4-phosphate + D-xylulose 5-phosphate(2-) <-> D-Fructose 6-phosphate + Glyceraldehyde 3-phosphate  (cytosol)
   Genes: 1116034.3.2832_42.peg or 1116034.3.3381_42.peg
   KEGG R01830; MetaNetX MNXR104869

9. D-xylulose-5-phosphate:thiamin diphosphate glycolaldehydetransferase
   H+ + Thiamine diphosphate + D-xylulose 5-phosphate(2-) <-> alpha,beta-Dihydroxyethyl-ThDP + Glyceraldehyde 3-phosphate  (cytosol)
   Genes: WP_001704410.1

10. Transketolase, EC 2.2.1.1
   alpha-D-Ribose 5-phosphate + D-xylulose 5-phosphate(2-) <-> Glyceraldehyde 3-phosphate + Sedoheptulose 7-phosphate  (cytosol)
   Genes: 1116034.3.2832_42.peg or 1116034.3.3381_42.peg
   MetaNetX MNXR104868

11. ATPSedoheptulose 7-phosphate 1-phosphotransferase, EC 2.7.1.11
   ATP + Sedoheptulose 7-phosphate -> ADP + H+ + Sedoheptulose 1,7-bisphosphate  (cytosol)
   Genes: EC2872800_RS02510
   MetaNetX MNXR4174

12. Phosphogluconate Dehydrogenase, EC 1.1.1.351, 1.1.1.44
   6-Phospho-D-gluconate + NADP+ -> CO2 + NADPH + D-ribulose 5-phosphate(2-)  (cytosol)
   Genes: 1116034.3.2352_18.peg
   Rhea 10119; KEGG R01528; MetaNetX MNXR100389

13. Ribulose 5-Phosphate 3-Epimerase, EC 5.1.3.1
   D-ribulose 5-phosphate(2-) <-> D-xylulose 5-phosphate(2-)  (cytosol)
   Genes: WP_000816280.1 or EC2872800_RS05005
   KEGG R01529; MetaNetX MNXR104083

14. Ribose-5-Phosphate Isomerase, EC 5.3.1.6
   alpha-D-Ribose 5-phosphate <-> D-ribulose 5-phosphate(2-)  (cytosol)
   Genes: 1116034.3.4690_40.peg
   MetaNetX MNXR104084

15. Deoxyribokinase, EC 2.7.1.15
   ATP + 2-deoxy-D-ribose -> 2-deoxy-D-ribose 5-phosphate(2-) + ADP + H+  (cytosol)
   Genes: EC2872800_RS03260 or WP_001300603.1 or WP_000350265.1 or EC2872800_RS07295
   Rhea 30874; KEGG R02750; MetaNetX MNXR97781

16. 2-Deoxy-D-Ribose 1-Phosphate 1, 5-Phosphomutase Ec:5.4.2.7
   2-Deoxy-D-ribose 1-phosphate <-> 2-deoxy-D-ribose 5-phosphate(2-)  (cytosol)
   Genes: (EC2872800_RS00250 or WP_000090624.1 or WP_001388848.1) or EC2872800_RS01300
   MetaNetX MNXR4396

17. glucose 6-phosphate dehydrogenase
   D-Glucose 6-phosphate + NADP+ -> 6-phospho-D-glucono-1,5-lactone + H+ + NADPH  (cytosol)
   Genes: EC2872800_RS13025 or WP_000301727.1

18. 6-Phosphogluconolactonase, EC 3.1.1.31
   6-phospho-D-glucono-1,5-lactone + H2O -> 6-Phospho-D-gluconate + H+  (cytosol)
   Genes: 1116034.3.994_32.peg
   Rhea 12559; KEGG R02035; MetaNetX MNXR102539

19. Glucose dehydrogenase (ubiquinone-8 as acceptor), periplasmatic
   D-glucose [periplasm] + H2O [periplasm] + Ubiquinone-8 [cytosol] -> D-gluconate [periplasm] + H+ [periplasm] + Ubiquinol-8 [cytosol]

20. D-glucose:ubiquinone oxidoreductase
   D-glucose + Ubiquinone-8 -> Gluconolactone + Ubiquinol-8  (cytosol)
   Genes: WP_001356088.1

21. beta-D-Glucose:quinone 1-oxoreductase (menaquinone)
   beta D-glucose + Menaquinone 8 <-> Gluconolactone + Menaquinol 8  (cytosol)
   Genes: 1116034.3.290_17.peg

22. beta-D-Glucose:quinone 1-oxoreductase (ubiquinone), irreversible
   beta D-glucose + Ubiquinone-8 -> Gluconolactone + Ubiquinol-8  (cytosol)
   Genes: 1116034.3.290_17.peg

23. ATP:Sedoheptulose 1-Phosphotransferase, EC 2.7.1.3
   Sedoheptulose + ATP <-> Sedoheptulose 1-phosphate + ADP + H+  (cytosol)
   Genes: EC2872800_RS02220
   KEGG R03819

24. L-idonate 5-dehydrogenase, EC 1.1.1.264
   5-Dehydro-D-gluconate + H+ + NADH <-> L-Idonate + NAD+  (cytosol)
   MetaNetX MNXR21918

25. Phosphopentomutase, EC 5.4.2.-, 5.4.2.2, 5.4.2.7
   alpha-D-Ribose 1-phosphate <-> alpha-D-Ribose 5-phosphate  (cytosol)
   Genes: (WP_000090624.1 or EC2872800_RS00250 or WP_001388848.1) or (EC2872800_RS15720 or WP_000775799.1) or EC2872800_RS01300
   MetaNetX MNXR103115

26. Phosphoribosylpyrophosphate Synthetase, EC 2.7.6.1
   ATP + alpha-D-Ribose 5-phosphate <-> AMP + H+ + 5-Phospho-alpha-D-ribose 1-diphosphate  (cytosol)
   Genes: EC2872800_RS16250 or WP_001298109.1
   MetaNetX MNXR103215

27. Ribokinase, EC 2.7.1.15
   ATP + D-ribose -> ADP + H+ + alpha-D-Ribose 5-phosphate  (cytosol)
   Genes: EC2872800_RS03260 or WP_001300603.1 or WP_000350265.1 or EC2872800_RS07295
   MetaNetX MNXR103431

28. D-Ribulokinase, EC 2.7.1.47
   ATP + D-ribulose -> ADP + H+ + D-ribulose 5-phosphate(2-)  (cytosol)
   Genes: (WP_001704381.1 or EC2872800_RS22270) or (WP_001195588.1 or EC2872800_RS12080)

29. L-ribulokinase (L-ribulose), EC 2.7.1.16
   ATP + L-Ribulose -> ADP + H+ + L-Ribulose 5-phosphate  (cytosol)
   Genes: WP_001704381.1 or EC2872800_RS22270
   MetaNetX MNXR5448

30. Xylulokinase, EC 2.7.1.17
   ATP + D-xylulose -> ADP + H+ + D-xylulose 5-phosphate(2-)  (cytosol)
   Genes: EC2872800_RS04225
   KEGG R01639; MetaNetX MNXR105255

Genes: EC2872800_RS03260, WP_001300603.1, WP_000350265.1, EC2872800_RS07295, EC2872800_RS00260, 1116034.3.2229_2.peg, EC2872800_RS07725, EC2872800_RS12115, EC2872800_RS13025, WP_000301727.1, WP_001356088.1, 1116034.3.2352_18.peg, EC2872800_RS04735, WP_000108329.1, 1116034.3.290_17.peg, EC2872800_RS02220, EC2872800_RS02510, 1116034.3.994_32.peg, WP_000090624.1, EC2872800_RS00250, WP_001388848.1, EC2872800_RS15720, WP_000775799.1, EC2872800_RS01300, EC2872800_RS16250, WP_001298109.1, WP_001704381.1, EC2872800_RS22270, WP_001195588.1, EC2872800_RS12080, WP_000816280.1, EC2872800_RS05005, 1116034.3.4690_40.peg, 1116034.3.174_41.peg, 1116034.3.2831_41.peg, WP_001704410.1, 1116034.3.2832_42.peg, 1116034.3.3381_42.peg, EC2872800_RS04225

Subsystem: Pentose phosphate pathway